# Lipopolysaccharide biosynthesis - Pseudomonas sp. NC02
KEGG pathway psnc00540
Organism: Pseudomonas sp. NC02 (Prokaryotes > Bacteria > other Gammaproteobacteria > Pseudomonas)
The steps and any description are KEGG's general ones. This genome's genes are matched to them by orthology.
Only part of this genome's gene assignments is listed here.
Class: Metabolism > Glycan biosynthesis and metabolism

[KDO2-lipid A biosynthesis, Raetz pathway, LpxL-LpxM type (module M00060, partly present)]
Step 1: UDP-N-acetyl-alpha-D-glucosamine => UDP-3-O-(3-hydroxytetradecanoyl)-N-acetylglucosamine. (3R)-3-Hydroxytetradecanoyl-[acyl-carrier protein] + UDP-N-acetyl-alpha-D-glucosamine <=> Acyl-carrier protein + UDP-3-O-(3-hydroxytetradecanoyl)-N-acetylglucosamine (R04567, EC 2.3.1.129). Catalysed by UDP-N-acetylglucosamine acyltransferase: C0058_06290.
Step 2: UDP-3-O-(3-hydroxytetradecanoyl)-N-acetylglucosamine => UDP-3-O-(3-hydroxytetradecanoyl)-D-glucosamine. UDP-3-O-(3-hydroxytetradecanoyl)-N-acetylglucosamine + H2O <=> UDP-3-O-(3-hydroxytetradecanoyl)-D-glucosamine + Acetate (R04587, EC 3.5.1.108). Catalysed by UDP-3-O-[3-hydroxymyristoyl] N-acetylglucosamine deacetylase: C0058_27070.
Step 3: UDP-3-O-(3-hydroxytetradecanoyl)-D-glucosamine => UDP-2,3-bis(3-hydroxytetradecanoyl)glucosamine. UDP-3-O-(3-hydroxytetradecanoyl)-D-glucosamine + (3R)-3-Hydroxytetradecanoyl-[acyl-carrier protein] <=> UDP-2,3-bis(3-hydroxytetradecanoyl)glucosamine + Acyl-carrier protein (R04550, EC 2.3.1.191). Catalysed by UDP-3-O-[3-hydroxymyristoyl] glucosamine N-acyltransferase: lpxD (C0058_06280).
Step 4: UDP-2,3-bis(3-hydroxytetradecanoyl)glucosamine => Lipid X. UDP-2,3-bis(3-hydroxytetradecanoyl)glucosamine + H2O <=> UMP + Lipid X (R04549, EC 3.6.1.54). Catalysed by UDP-2,3-diacylglucosamine hydrolase: lpxH (C0058_21305).
Step 5: UDP-2,3-bis(3-hydroxytetradecanoyl)glucosamine + Lipid X => Lipid A disaccharide. UDP-2,3-bis(3-hydroxytetradecanoyl)glucosamine + Lipid X <=> UDP + Lipid A disaccharide (R04606, EC 2.4.1.182). Catalysed by lipid-A-disaccharide synthase: C0058_06295.
Step 6: Lipid A disaccharide => 2,3,2'3'-Tetrakis(3-hydroxytetradecanoyl)-D-glucosaminyl-1,6-beta-D-glucosamine 1,4'-bisphosphate. ATP + Lipid A disaccharide <=> ADP + 2,3,2'3'-Tetrakis(3-hydroxytetradecanoyl)-D-glucosaminyl-1,6-beta-D-glucosamine 1,4'-bisphosphate (R04657, EC 2.7.1.130). Catalysed by tetraacyldisaccharide 4'-kinase: C0058_24235.
Step 7: 2,3,2'3'-Tetrakis(3-hydroxytetradecanoyl)-D-glucosaminyl-1,6-beta-D-glucosamine 1,4'-bisphosphate => 3-Deoxy-D-manno-octulosonyl-lipid IV(A). 2,3,2'3'-Tetrakis(3-hydroxytetradecanoyl)-D-glucosaminyl-1,6-beta-D-glucosamine 1,4'-bisphosphate + CMP-3-deoxy-D-manno-octulosonate <=> 3-Deoxy-D-manno-octulosonyl-lipid IV(A) + CMP (R04658, EC 2.4.99.12). Catalysed by 3-deoxy-D-manno-octulosonic-acid transferase: C0058_02450.
Step 8: 3-Deoxy-D-manno-octulosonyl-lipid IV(A) => KDO2-lipid IVA. 3-Deoxy-D-manno-octulosonyl-lipid IV(A) + CMP-3-deoxy-D-manno-octulosonate <=> KDO2-lipid IVA + CMP (R05074, EC 2.4.99.13). Catalysed by 3-deoxy-D-manno-octulosonic-acid transferase: C0058_02450.
Step 9: KDO2-lipid IVA => Lauroyl-KDO2-lipid IV(A). Dodecanoyl-[acyl-carrier protein] + KDO2-lipid IVA <=> Lauroyl-KDO2-lipid IV(A) + Acyl-carrier protein (R05146, EC 2.3.1.241). Catalysed by Kdo2-lipid IVA lauroyltransferase/acyltransferase: C0058_00070, C0058_09770.
Step 10: Lauroyl-KDO2-lipid IV(A) => KDO2-lipid A. Reaction R05075.

[Further reactions]
  Undecaprenyl phosphate alpha-L-Ara4N + 2,3,2'3'-Tetrakis(3-hydroxytetradecanoyl)-D-glucosaminyl-1,6-beta-D-glucosamine 1,4'-bisphosphate => Lipid IIA. Undecaprenyl phosphate alpha-L-Ara4N + 2,3,2'3'-Tetrakis(3-hydroxytetradecanoyl)-D-glucosaminyl-1,6-beta-D-glucosamine 1,4'-bisphosphate <=> Lipid IIA + di-trans,poly-cis-Undecaprenyl phosphate (R09773, EC 2.4.2.43). Catalysed by 4-amino-4-deoxy-L-arabinose transferase: C0058_12085, C0058_16085.
  Undecaprenyl phosphate alpha-L-Ara4N + Lipid IVB => Lipid IIB. Undecaprenyl phosphate alpha-L-Ara4N + Lipid IVB <=> Lipid IIB + di-trans,poly-cis-Undecaprenyl phosphate (R12207, EC 2.4.2.43). Catalysed by 4-amino-4-deoxy-L-arabinose transferase: C0058_12085, C0058_16085.
  Undecaprenyl phosphate alpha-L-Ara4N + KDO2-lipid A => alpha-Kdo-(2->4)-alpha-Kdo-(2->6)-[4-P-L-Ara4N]-lipid A. KDO2-lipid A + Undecaprenyl phosphate alpha-L-Ara4N <=> alpha-Kdo-(2->4)-alpha-Kdo-(2->6)-[4-P-L-Ara4N]-lipid A + di-trans,poly-cis-Undecaprenyl phosphate (R09781, EC 2.4.2.43). Catalysed by 4-amino-4-deoxy-L-arabinose transferase: C0058_12085, C0058_16085.
  KDO2-lipid A => (S)-2-Hydroxymyristate-modified lipid A. KDO2-lipid A + 2-Oxoglutarate + Oxygen <=> (S)-2-Hydroxymyristate-modified lipid A + Succinate + CO2 (R12210, EC 1.14.11.-). Catalysed by beta-hydroxylase: C0058_07765.
  Octadecanoyl-[acyl-carrier protein] + H. pylori KDO2-lipid IVA <=> Stearoyl-KDO2-lipid IVA + Acyl-carrier protein (R12193, EC 2.3.1.-). Catalysed by Kdo2-lipid IVA lauroyltransferase/acyltransferase: C0058_00070, C0058_09770.
  3-Deoxy-D-manno-octulosonyl-lipid IV(A) + CMP-3-deoxy-D-manno-octulosonate <=> Di[3-deoxy-D-manno-octulosonyl]-lipid IV(A) + CMP (R06285, EC 2.4.99.13). Catalysed by 3-deoxy-D-manno-octulosonic-acid transferase: C0058_02450.

[Other genes on the map]
  waaC (C0058_02340): (GenBank) lipopolysaccharide heptosyltransferase RfaC [K02841; EC 2.4.99.23]
  waaF (C0058_02335): (GenBank) lipopolysaccharide heptosyltransferase II [K02843; EC 2.4.99.24]
  C0058_02410: polymerase [K02847; EC 2.4.99.26]
  C0058_02350: lipopolysaccharide core heptose(I) kinase RfaP [K02848; EC 2.7.1.235]
